Pathway: Starch and sucrose metabolism - Methanosphaera sp. BMS
KEGG pathway metb00500
Organism: Methanosphaera sp. BMS (Prokaryotes > Archaea > Methanobacteriota > Methanosphaera)
Projected from a reference pathway through KEGG orthologs, so not all of it need apply to this organism.
Only part of this genome's gene assignments is listed here.
Class: Metabolism > Carbohydrate metabolism

[Reactions]
D-Glucose 1-phosphate => UDP-glucose. UTP + D-Glucose 1-phosphate <=> Diphosphate + UDP-glucose (R00289, EC 2.7.7.9). Catalysed by UTP--glucose-1-phosphate uridylyltransferase: AW729_03830, AW729_10305.
D-Glucose 1-phosphate <=> D-Glucose 6-phosphate (R08639, EC 5.4.2.2). Catalysed by phosphomannomutase / phosphoglucomutase: AW729_05860.
